Cardiolipin Biosynthesis CL(12:0/15:1(11Z)/15:1(9Z)/26:0) (SMP0006165, PW006963)

Organism: Saccharomyces cerevisiae
Category: Metabolic

Steps
1. Hydrogen Ion + Glycerone phosphate + NADPH => NADP + Glycerol 3-phosphate
2. (2E)-Hexadecenoyl-CoA + Glycerol 3-phosphate => Coenzyme A + 1-palmitoylglycerol 3-phosphate; enzyme: Glycerol-3-phosphate O-acyltransferase (GPT2, SCT1)
3. Palmityl-CoA + 1-palmitoylglycerol 3-phosphate => Coenzyme A + PA(12:0/15:1(11Z)); enzyme: oleoyl-CoA: lysophosphatidate acyltransferase (LOA1, ALE1, TGL4, SLC1, TGL5)
4. Transport: PA(12:0/15:1(11Z)) [Mitochondrial Outer Membrane] => PA(12:0/15:1(11Z)) [Inner Membrane]; transporter: Ups1/Mdm35p heterodimer (UPS1, MDM35)
5. Transport: PA(12:0/15:1(11Z)) [Endoplasmic Reticulum] => PA(12:0/15:1(11Z)) [Mitochondrial Outer Membrane]; transporter: ERMES COMPLEX (MMM1, MDM12, MDM10, MDM34)
6. Cytidine triphosphate + Hydrogen Ion + PA(12:0/15:1(11Z)) => CDP-DG(12:0/15:1(11Z)) + Pyrophosphate; enzyme: Phosphatidate cytidylyltransferase (CDS1, TAM41); EC 2.7.7.41
7. CDP-DG(12:0/15:1(11Z)) + Glycerol 3-phosphate => Cytidine monophosphate + PGP(16:0/16:0) + Hydrogen Ion; enzyme: CDP-diacylglycerol--glycerol-3-phosphate 3-phosphatidyltransferase (PGS1); EC 2.7.8.5
8. Water + PGP(16:0/16:0) => PG(16:0/16:0) + Phosphate; enzyme: Phosphatidylglycerophosphatase GEP4, mitochondrial (GEP4); EC 3.1.3.27
9. PG(16:0/16:0) + CDP-DG(15:1(9Z)/26:0) => Cytidine monophosphate + CL(12:0/15:1(11Z)/15:1(9Z)/26:0) + Hydrogen Ion; enzyme: Cardiolipin synthase (CMP-forming) (CRD1); EC 2.7.8.41
10. CL(12:0/15:1(11Z)/15:1(9Z)/26:0) => CL(12:0/15:1(11Z)/15:1(9Z)/26:0) (the change is not specified)
11. CL(12:0/15:1(11Z)/15:1(9Z)/26:0) => 1-MLCL(0:0/16:0/16:0/16:0); enzyme: lipase Cldp1 (CENPK1137D_3078)
12. 1-MLCL(0:0/16:0/16:0/16:0) => 2-MLCL(16:0/16:0/16:0/0:0)
13. 2-MLCL(16:0/16:0/16:0/0:0) => 2-MLCL(16:0/16:0/16:0/0:0) (the change is not specified)
14. 2-MLCL(16:0/16:0/16:0/0:0) => CL(12:0/15:1(11Z)/15:1(9Z)/26:0); enzyme: transacylase Taz1p (CENPK1137D_1833)

Proteins
Glycerol-3-phosphate O-acyltransferase 2 (GPT2, P36148); Glycerol-3-phosphate O-acyltransferase 1 (SCT1, P32784); acyl-CoA:lyso-phospholipid acyltransferase (ALE1, Q08548); Probable 1-acyl-sn-glycerol-3-phosphate acyltransferase (SLC1, P33333); Lipase 4 (TGL4, P36165); Lysophosphatidic acid:oleoyl-CoA acyltransferase 1 (LOA1, Q06508); Lipase 5 (TGL5, Q12043); CDP-diacylglycerol--glycerol-3-phosphate 3-phosphatidyltransferase (PGS1, P25578); Phosphatidate cytidylyltransferase, mitochondrial (TAM41, P53230); Phosphatidylglycerophosphatase GEP4, mitochondrial (GEP4, P38812); Protein UPS1, mitochondrial (UPS1, Q05776); Mitochondrial distribution and morphology protein 34 (MDM34, P53083); Phosphatidate cytidylyltransferase (CDS1, P38221); Mitochondrial distribution and morphology protein 35 (MDM35, O60200); Maintenance of mitochondrial morphology protein 1 (MMM1, P41800); Mitochondrial distribution and morphology protein 10 (MDM10, P18409); Mitochondrial distribution and morphology protein 12 (MDM12, Q92328); Cardiolipin synthase (CMP-forming) (CRD1, Q07560); lipase Cldp1 (CENPK1137D_3078, N1P9W4); transacylase Taz1p (CENPK1137D_1833, N1NWI7)

Metabolites
(2E)-Hexadecenoyl-CoA; 1-MLCL(0:0/16:0/16:0/16:0); 1-palmitoylglycerol 3-phosphate; 2-MLCL(16:0/16:0/16:0/0:0); CDP-DG(12:0/15:1(11Z)); CDP-DG(15:1(9Z)/26:0); CL(12:0/15:1(11Z)/15:1(9Z)/26:0); Coenzyme A; Cytidine monophosphate; Cytidine triphosphate; Glycerol 3-phosphate; Glycerone phosphate; Hydrogen Ion; NADP; NADPH; PA(12:0/15:1(11Z)); PG(16:0/16:0); PGP(16:0/16:0); Palmityl-CoA; Phosphate; Pyrophosphate; Water

Summary
The biosynthesis of cardiolipin (CL) begins in the endoplasmic reticulum. Glycerone phosphate interacts with an NADPH resulting in the release of NADP and glycerol 3-phosphate. Glycerol 3-phosphate reacts with glycerol-3-phosphate O-acyltransferase resulting in the release of 1-acyl-sn-glycerol 3-phosphate (lysophosphatidic acid or LysoPA). The resulting compound reacts with an acyl-CoA via lysophosphatidate acyltransferase, resulting in the release of a phosphatidic acid (PA or 1,2-diacyl-sn-glycerol 3-phosphate). Phosphatidic acid is transported to the mitochondrial outer membrane. Once in, it gets transported into the mitochondrial inner membrane. The phosphatidic acid reacts with cytidine triphosphate through a phosphatidate cytidyltransferase resulting in the release of a CDP-diacylglycerol (CDP-DG). The resulting compound reacts with a glycerol 3-phosphate through a CDP-diacylglycerol-glycerol-3-phosphate 3-phosphatidyltransferase resulting in the release of cytidine monophosphate and phosphatidylglycerophosphate (PGP). PGP reacts with phosphatidylglycerophosphatase GEP4 resulting in the release of phosphatidylglycerol (PG). PG reacts with a CDP-DG through a cardiolipin synthase resulting in the release of CL and cytidine monophosphate. Cardiolipin remodelling begins with the removal of an acyl chain to form 1-monolysocardiolipin (1-MLCL) via the lipase Cld1p. This is followed by the enzyme Taz1p transferring an acyl chain from a phospholipid (e.g. phosphatidylcholine) to reform cardiolipin.